Oxidative Phosphorylation in Achromobacter
Subsystem of Ax_model_Jan_17_2025 (sDiegoMart/coralme), a genome-scale metabolic model of Achromobacter. It holds 31 reactions and 64 genes.

- Glycerol 3-phosphate + Ubiquinone-8 => Dihydroxyacetone phosphate + Ubiquinol-8 in the cytosol. Glycerol-3-phosphate dehydrogenase (ubiquinone-8), encoded by 222.273.peg.3334 or 222.273.peg.3902.
- H+ + Oxidized thioredoxin + NADPH => NADP+ + Reduced thioredoxin in the cytosol. Thioredoxin reductase (NADPH) (EC 1.6.4.5, 1.8.1.9), encoded by 222.273.peg.413 or 222.273.peg.1189 or 222.273.peg.3318.
- NAD+ + NADPH => NADP+ + NADH in the cytosol. NAD transhydrogenase (EC 1.6.1.1, 1.6.1.2, 1.6.1.3), encoded by 222.273.peg.1749 and 222.273.peg.1750 and 222.273.peg.1751.
- 5 H+ + 3 NADH + Nitrite => 3 NAD+ + Ammonium + 2 H2O in the cytosol. Nitrite Reductase (NADH) (EC 1.7.1.15, 1.7.1.4), encoded by 222.273.peg.5166 and 222.273.peg.5167.
- H+ + Ubiquinone-8 + NADH => NAD+ + Ubiquinol-8 in the cytosol. NADH dehydrogenase (ubiquinone-8 ), encoded by 222.273.peg.5290.
- 2 H+ [periplasm] + NADP+ [cytosol] + NADH [cytosol] => 2 H+ [cytosol] + NAD+ [cytosol] + NADPH [cytosol]. NAD(P) transhydrogenase (periplasm) (EC 1.6.1.1), encoded by 222.273.peg.1749 and 222.273.peg.1751.
- 4 H+ [periplasm] + ADP [cytosol] + Phosphate [cytosol] <=> 3 H+ [cytosol] + ATP [cytosol] + H2O [cytosol]. ATP synthase (four protons for one ATP) (periplasm) (EC 3.6.3.14), encoded by (222.273.peg.426 and 222.273.peg.426 and 222.273.peg.426) and 222.273.peg.429 and 222.273.peg.430 and 222.273.peg.430 and (222.273.peg.432 or 222.273.peg.433) and 222.273.peg.434.
- H2O [periplasm] + D-Glucose [periplasm] + Ubiquinone-8 [cytosol] => H+ [periplasm] + D-Gluconate [periplasm] + Ubiquinol-8 [cytosol]. Glucose dehydrogenase (ubiquinone-8 as acceptor) (periplasm), encoded by 222.273.peg.3139.
- 2 H+ [cytosol] + 0.5 O2 [cytosol] + Ubiquinol-8 [cytosol] => 2 H+ [periplasm] + H2O [cytosol] + Ubiquinone-8 [cytosol]. Cytochrome oxidase bd (ubiquinol-8: 2 protons) (periplasm), encoded by (222.273.peg.1084 or 222.273.peg.5421 or 222.273.peg.5738) and (222.273.peg.1085 or 222.273.peg.1085) and 222.273.peg.5736.
- Ubiquinone-8 + L-Lactate => Ubiquinol-8 + Pyruvate in the cytosol. L-Lactate dehydrogenase (ubiquinone) (EC 1.1.2.3), encoded by 222.273.peg.20 or 222.273.peg.2358 or 222.273.peg.3125 or 222.273.peg.3723 or 222.273.peg.5551 or 222.273.peg.5767.
- H2O + Ubiquinone-8 + Pyruvate => Acetate + Ubiquinol-8 + CO2 in the cytosol. Pyruvate oxidase, encoded by 222.273.peg.5201.
- H+ + Ubiquinone-8 + NADPH => Ubiquinol-8 + NADP+ in the cytosol. NADPH Quinone Reductase (Ubiquinone-8), encoded by 222.273.peg.1329 or 222.273.peg.3300 or 222.273.peg.1331 or 222.273.peg.1330.
- ATP + Diphosphate => Inorganic triphosphate + ADP in the cytosol. Polyphosphate kinase, encoded by 222.273.peg.4762.
- Phosphate + ATP => ADP + Diphosphate in the cytosol. Polyphosphate kinase, encoded by 222.273.peg.4762.
- Ubiquinone-8 + D-Lactate => Ubiquinol-8 + Pyruvate in the cytosol. D-lactate dehydrogenase, encoded by 222.273.peg.5349.
- 2 O2 + Ubiquinol-8 => 2 H+ + 2 Superoxide anion + Ubiquinone-8 in the cytosol. Quinol monooxygenase (Ubiquinol-8), no gene assigned.
- 2 H+ [cytosol] + Ubiquinone-8 [cytosol] + Hydrogen [cytosol] => 2 H+ [periplasm] + Ubiquinol-8 [cytosol]. Hydrogenase (ubiquinone-8: 2 protons) (periplasm), encoded by 222.273.peg.1319 or 222.273.peg.1319.
- 4 H+ [cytosol] + 0.5 O2 [cytosol] + Ubiquinol-8 [cytosol] => 4 H+ [periplasm] + H2O [cytosol] + Ubiquinone-8 [cytosol]. Cytochrome oxidase bo3 (ubiquinol-8: 4 protons) (periplasm), encoded by (222.273.peg.5070 or 222.273.peg.5143) and (222.273.peg.5068 or 222.273.peg.5069 or 222.273.peg.5142) and (222.273.peg.5071 or 222.273.peg.5144) and (222.273.peg.5145 or 222.273.peg.5072).
- Ubiquinone-8 + Succinate => Ubiquinol-8 + Fumarate in the cytosol. Succinate dehydrogenase (irreversible), encoded by 222.273.peg.1484 and 222.273.peg.1485 and 222.273.peg.1482 and 222.273.peg.1483 and 222.273.peg.1486 and 222.273.peg.5623.
- 4 H+ [cytosol] + Ubiquinone-8 [cytosol] + NADH [cytosol] => 3 H+ [periplasm] + NAD+ [cytosol] + Ubiquinol-8 [cytosol]. NADH dehydrogenase (ubiquinone-8 & 3 protons) (periplasm) (EC 1.6.5.3), encoded by 222.273.peg.1441.
- Crotonobetaine + ATP + CoA => ADP + Phosphate + Crotonobetainyl-CoA in the cytosol. Crotonobetaine-CoA Ligase, encoded by 222.273.peg.2869.
- L-Carnitinyl-CoA <=> H2O + Crotonobetainyl-CoA in the cytosol. Carnityl-CoA dehydratse (EC 4.2.1.149), encoded by 222.273.peg.966.
- ATP + D-Carnitine + CoA => ADP + Phosphate + D-carnitinyl-CoA in the cytosol. D-Carnitine-CoA Ligase, encoded by 222.273.peg.2869.
- L-Carnitinyl-CoA <=> D-carnitinyl-CoA in the cytosol. Carnitine-CoA racemase (EC 5.1.1), encoded by 222.273.peg.966.
- ATP + L-Carnitine + CoA => ADP + Phosphate + L-Carnitinyl-CoA in the cytosol. Carnitine-CoA Ligase, encoded by 222.273.peg.2869.
- 2 H+ [cytosol] + Formate [periplasm] + Ubiquinone-8 [cytosol] => H+ [periplasm] + Ubiquinol-8 [cytosol] + CO2 [periplasm]. Formate dehydrogenase (quinone-8) (periplasm), encoded by 222.273.peg.375 and 222.273.peg.377 and 222.273.peg.378.
- Glycerol 3-phosphate + 2-Demethylmenaquinone 8 => Dihydroxyacetone phosphate + 2-Demethylmenaquinol 8 in the cytosol. Glycerol-3-phosphate dehydrogenase (demethylmenaquinone-8) (EC 1.1.99.5), encoded by 222.273.peg.5726.
- 2-Demethylmenaquinol 8 + Dimethyl sulfoxide => 2-Demethylmenaquinone 8 + H2O + Dimethyl sulfide in the cytosol. Dimethyl sulfoxide reductase (Demethylmenaquinol 8), encoded by 222.273.peg.2389 and 222.273.peg.2390 and 222.273.peg.2391.
- 2 H+ [cytosol] + 2-Demethylmenaquinone 8 [cytosol] + Hydrogen [cytosol] => 2 H+ [periplasm] + 2-Demethylmenaquinol 8 [cytosol]. Hydrogenase (Demethylmenaquinone-8: 2 protons) (periplasm) (EC 1.18.99.1), encoded by 222.273.peg.2389.
- H+ [periplasm] + Trimethylamine N-oxide [periplasm] + 2-Demethylmenaquinol 8 [cytosol] => H2O [periplasm] + Trimethylamine [periplasm] + 2-Demethylmenaquinone 8 [cytosol]. Trimethylamine N-oxide reductase (demethylmenaquinol 8) (periplasm), encoded by 222.273.peg.2387 and 222.273.peg.2386.
- Dimethyl sulfoxide [periplasm] + 2-Demethylmenaquinol 8 [cytosol] => H2O [periplasm] + Dimethyl sulfide [periplasm] + 2-Demethylmenaquinone 8 [cytosol]. Dimethyl sulfoxide reductase (Demethylmenaquinol 8) (periplasm), encoded by 222.273.peg.2386 and 222.273.peg.2387.

Genes: 222.273.peg.3334, 222.273.peg.3902, 222.273.peg.5201, 222.273.peg.5726, 222.273.peg.966, 222.273.peg.413, 222.273.peg.1189, 222.273.peg.3318, 222.273.peg.1749, 222.273.peg.1750, 222.273.peg.1751, 222.273.peg.5166, 222.273.peg.5167, 222.273.peg.5290, 222.273.peg.2389, 222.273.peg.2390, 222.273.peg.2391, 222.273.peg.2387, 222.273.peg.2386, 222.273.peg.426, 222.273.peg.429, 222.273.peg.430, 222.273.peg.432, 222.273.peg.433, 222.273.peg.434, 222.273.peg.3139, 222.273.peg.1084, 222.273.peg.5421, 222.273.peg.5738, 222.273.peg.1085, 222.273.peg.5736, 222.273.peg.20, 222.273.peg.2358, 222.273.peg.3125, 222.273.peg.3723, 222.273.peg.5551, 222.273.peg.5767, 222.273.peg.1329, 222.273.peg.3300, 222.273.peg.1331, 222.273.peg.1330, 222.273.peg.4762, 222.273.peg.5349, 222.273.peg.1319, 222.273.peg.5070, 222.273.peg.5143, 222.273.peg.5068, 222.273.peg.5069, 222.273.peg.5142, 222.273.peg.5071, 222.273.peg.5144, 222.273.peg.5145, 222.273.peg.5072, 222.273.peg.1484, 222.273.peg.1485, 222.273.peg.1482, 222.273.peg.1483, 222.273.peg.1486, 222.273.peg.5623, 222.273.peg.1441, 222.273.peg.2869, 222.273.peg.375, 222.273.peg.377, 222.273.peg.378